output_orthofinder_from_ec042 (PaulineGHG/aucomana): glycolysis II (from fructose 6-phosphate)
Organism: an organism or community that the file does not name
11 reactions and 18 genes.

- 2-phospho-D-glycerate ⇌ H2O + phosphoenolpyruvate in the cytosol. enolase, encoded by ECIAI1_2887.
- H+ + phosphoenolpyruvate + ADP → pyruvate + ATP in the cytosol. pyruvate kinase II, encoded by (ECIAI1_1728) or (ECIAI1_1927).
- H2O + ATP + pyruvate ⇌ 2 H+ + phosphate + phosphoenolpyruvate + AMP in the cytosol. phosphoenolpyruvate synthase (pyruvate, water dikinase (PEP synthase), encoded by ECIAI1_1756.
- 2-phospho-D-glycerate ⇌ 3-phospho-D-glycerate in the cytosol. 2,3-bisphosphoglycerate-independent phosphoglycerate mutase, encoded by (ECIAI1_3785) or (ECIAI1_4620).
- 3-phospho-D-glycerate + ATP ⇌ 3-phospho-D-glyceroyl phosphate + ADP in the cytosol. phosphoglycerate kinase, encoded by ECIAI1_3046.
- D-glyceraldehyde 3-phosphate + phosphate + NAD+ ⇌ H+ + 3-phospho-D-glyceroyl phosphate + NADH in the cytosol. glyceraldehyde-3-phosphate dehydrogenase C, encoded by (ECIAI1_1843) or (ECIAI1_1411).
- 2-phospho-D-glycerate ⇌ 3-phospho-D-glycerate in the cytosol. 2,3-bisphosphoglycerate-independent phosphoglycerate mutase, encoded by (ECIAI1_0723) or (ECIAI1_3785) or (ECIAI1_4620).
- ATP + β-D-fructofuranose 6-phosphate → H+ + ADP + β-D-fructose 1,6-bisphosphate in the cytosol. 6-phosphofructokinase isozyme 1, encoded by (ECIAI1_1781) or (ECIAI1_4121).
- β-D-fructose 1,6-bisphosphate ⇌ glycerone phosphate + D-glyceraldehyde 3-phosphate in the cytosol. fructose-bisphosphate aldolase class 1, encoded by (ECIAI1_2171) or (ECIAI1_3045).
- D-glyceraldehyde 3-phosphate ⇌ glycerone phosphate in the cytosol. triosephosphate isomerase, encoded by ECIAI1_4124.
- β-D-fructose 1,6-bisphosphate + H2O → phosphate + β-D-fructofuranose 6-phosphate in the cytosol. fructose-1,6-bisphosphatase class II, encoded by (ECIAI1_3055) or (ECIAI1_4130) or (ECIAI1_4464).